40091.23 (emmamglass/Bacterial_Pathogens_GENRE_Database): Glycerolipid metabolism
Organism: Helcococcus kunzii
7 reactions and 11 genes.
The model file names no subsystems; reactions are grouped by the subsystem or pathway that their identifiers have in BiGG, VMH, KEGG or MetaCyc, so a group may be only a fragment of its pathway.
The model names genes by KEGG entries, such as dho:Dia5BBH33_02840. These are probably homologs, not this organism's own genes.

1. D-Glyceraldehyde:Nad+ Oxidoreductase (rxn32139_c), EC 1.2.1.3
   D-Glyceraldehyde + H2O + NAD → Glycerate + NADH + 2 H+  (cytosol)
   Genes: dho:Dia5BBH33_02840

2. Phosphatidylglycerol:Membrane-Derived-Oligosaccharide-D-Glucose Glycerophosphotransferase (rxn06850_c), EC 2.7.8.20
   Phosphatidylglycerol + Diglucosyl-diacylglycerol ⇌ Glycerophosphoglycoglycerolipid + 1,2-Diacyl-sn-glycerol  (cytosol)
   Genes: pprt:ET464_04440

3. ATP:1,2-diacylglycerol 3-phosphotransferase (rxn06139_c), EC 2.7.1.107
   1,2-Diacyl-sn-glycerol + ATP ⇌ 1,2-diacyl-sn-glycerol 3-phosphate + ADP + H+  (cytosol)
   Genes: fma:FMG_0734 or hli:HLI_09795 or apr:Apre_0330 or fsa:C5Q98_01770

4. Acyl-Coa:1-Acyl-Sn-Glycerol-3-Phosphate 2-O-Acyltransferase (rxn06140_c), EC 2.3.1.51
   CoA + 2 H+ + 1,2-diacyl-sn-glycerol 3-phosphate ⇌ 1-Acyl-sn-glycerol 3-phosphate + Acyl-CoA  (cytosol)
   Genes: apr:Apre_1020

5. acyl-CoA:sn-glycerol-3-phosphate 1-O-acyltransferase (rxn05901_c), EC 2.3.1.15
   H+ + Glycerol-3-phosphate + Acyl-CoA ⇌ CoA + 1-Acyl-sn-glycerol 3-phosphate  (cytosol)
   Genes: pmic:NW74_02075 or spoa:EQM13_08265

6. UDPglucose:1,2-diacylglycerol 3-D-glucosyltransferase (rxn06219_c), EC 2.4.1.157, 2.4.1.336
   UDP-glucose + 1,2-Diacyl-sn-glycerol ⇌ Glcbeta1->3acyl2Gro + UDP  (cytosol)
   Genes: pdo:PSDT_1127

7. Sn-Glycerol-3-Phosphate Phosphohydrolase (rxn00610_c), EC 3.1.3.21
   Glycerol-3-phosphate + H2O → Glycerol + Phosphate  (cytosol)
   Genes: vig:BKP57_15180

Genes: dho:Dia5BBH33_02840, fma:FMG_0734, hli:HLI_09795, apr:Apre_0330, fsa:C5Q98_01770, apr:Apre_1020, pprt:ET464_04440, vig:BKP57_15180, pdo:PSDT_1127, pmic:NW74_02075, spoa:EQM13_08265